GCF_009874145.1 (pascalaldo/bigg_models_data): Reactions with no subsystem
Organism: an organism or community that the file does not name
192 reactions and 8 genes.

- AMP + H2O -> IMP + Ammonia in the cytosol. AMP deaminase, encoded by CLOINNGCF_009874145_12070.
- Chorismate + Ammonia -> Anthranilate + H2O + Pyruvate in the cytosol. Anthranilate synthase (NH3), encoded by CLOINNGCF_009874145_05590.
- 2 H+ + Pyruvate + Thiamine diphosphate -> 2-(alpha-Hydroxyethyl)thiamine diphosphate + CO2 in the cytosol. Pyruvate acetaldehydetransferase (decarboxylating), encoded by CLOINNGCF_009874145_19635.
- 2-(alpha-Hydroxyethyl)thiamine diphosphate + 2-Oxobutanoate -> (S)-2-Aceto-2-hydroxybutanoate + H+ + Thiamine diphosphate in the cytosol. 2-aceto-2-hydroxybutanoate synthase, encoded by CLOINNGCF_009874145_19635.
- 0.000223 10-Formyltetrahydrofolate + 0.513689 L-Alanine + 0.000223 S-Adenosyl-L-methionine + 0.295792 L-Arginine + 0.241055 L-Asparagine + 0.241055 L-Aspartate + 54.1248 ATP + 0.005205 Calcium + 0.005205 Chloride + 0.000576 CoA + 0.0001 Co2+ + 0.133508 CTP + 0.000709 Copper + 0.09158 L-Cysteine + 0.026166 DATP + 0.027017 DCTP + 0.027017 DGTP + 0.026166 DTTP + 0.000223 FAD + 0.006715 Fe2+ + 0.007808 Iron (Fe3+) + 0.26316 L-Glutamine + 0.26316 L-Glutamate + 0.612638 Glycine + 0.215096 GTP + 48.6015 H2O + 0.094738 L-Histidine + 0.290529 L-Isoleucine + 0.195193 Potassium + 0.450531 L-Leucine + 0.343161 L-Lysine + 0.153686 L-Methionine + 0.008675 Magnesium + 0.000223 5,10-Methylenetetrahydrofolate + 0.000691 Manganese + 0.0001 Menaquinol 8 + 0.001831 NAD+ + 0.000447 NADP+ + 0.185265 L-Phenylalanine + 0.221055 L-Proline + 0.000223 Pyridoxal 5'-phosphate + 0.000223 Riboflavin C17H20N4O6 + 0.215792 L-Serine + 0.004338 Sulfate + 0.000223 5,6,7,8-Tetrahydrofolate + 0.000223 Thiamine diphosphate + 0.253687 L-Threonine + 0.056843 L-Tryptophan + 0.137896 L-Tyrosine + 0.1 Undecaprenyl-diphospho-N-acetylmuramoyl-(N-acetylglucosamine)-L-ala-D-glu-meso-2,6-diaminopimeloyl-D-ala-D-ala + 0.144104 UTP + 0.423162 L-Valine + 0.000341 Zinc -> 53.95 ADP + 53.95 H+ + 53.9457 Phosphate + 0.773903 Diphosphate in the cytosol. Biomass reaction, no gene assigned.
- 2-(alpha-Hydroxyethyl)thiamine diphosphate + Pyruvate -> (S)-2-Acetolactate + H+ + Thiamine diphosphate in the cytosol. Acetolactate synthase, encoded by CLOINNGCF_009874145_19635.
- ATP + Ammonia + UTP -> ADP + CTP + H+ + Phosphate in the cytosol. CTP synthase (NH3), encoded by CLOINNGCF_009874145_09335.
- D-Galactose <-> Alpha D galactose in the cytosol. Aldose 1 epimerase, no gene assigned.
- Alpha D galactose + ATP -> ADP + Alpha-D-Galactose 1-phosphate + H+ in the cytosol. Galactokinase, encoded by CLOINNGCF_009874145_10715.
- ATP + L-Glutamate + Ammonia -> ADP + L-Glutamine + Phosphate in the cytosol. Glutamine synthetase, encoded by CLOINNGCF_009874145_16365.
- H2O + 4 Porphobilinogen -> 4 H+ + Hydroxymethylbilane + 4 Ammonia in the cytosol. Hydroxymethylbilane synthase, no gene assigned.
- H+ + NADH + O2 -> Hydrogen peroxide + NAD+ in the cytosol. NADH oxidase (EC 1.6.3.1, 1.6.3.3), encoded by CLOINNGCF_009874145_15395 and CLOINNGCF_009874145_15400.
- 2-Aminoethylphosphonate <-> in the extracellular space. EX_2ameph_e, no gene assigned.
- 2 Hydroxymethyl phenol <-> in the extracellular space. 2  Hydroxymethyl phenol exchange, no gene assigned.
- 2-Phosphoglycolate <-> in the extracellular space. 2 Phosphoglycolate exchange, no gene assigned.
- 4-Aminobutanoate <-> in the extracellular space. 4-Aminobutanoate exchange, no gene assigned.
- 4-Amino-5-hydroxymethyl-2-methylpyrimidine <-> in the extracellular space. 4-Amino-5-hydroxymethyl-2-methylpyrimidin e exchange, no gene assigned.
- 4-Hydroxy-benzyl alcohol <-> in the extracellular space. 4-Hydroxy-benzyl alcohol exchange, no gene assigned.
- 5-Dehydro-D-gluconate <-> in the extracellular space. 5-Dehydro-D-gluconate exchange, no gene assigned.
- 5'-deoxyribose <-> in the extracellular space. EX_5drib_e, no gene assigned.
- L-alanine-L-glutamate <-> in the extracellular space. L-alanine-L-glutamate exchange, no gene assigned.
- 3 Hydroxy 4Z decenic acid <-> in the extracellular space. R  3 Hydroxy 4Z decenic acid exchange, no gene assigned.
- 3 Hydroxydodecanoic acid <-> in the extracellular space. R  3 Hydroxydodecanoic acid exchange, no gene assigned.
- Acetoacetate <-> in the extracellular space. Acetoacetate exchange, no gene assigned.
- Acetaldehyde <-> in the extracellular space. Acetaldehyde exchange, no gene assigned.
- N-Acetyl-D-glucosamine <-> in the extracellular space. N-Acetyl-D-glucosamine exchange, no gene assigned.
- N-Acetyl-D-mannosamine <-> in the extracellular space. N-Acetyl-D-mannosamine exchange, no gene assigned.
- N-Acetylneuraminate <-> in the extracellular space. N-Acetylneuraminate exchange, no gene assigned.
- R Acetoin <-> in the extracellular space. EX actn R LPAREN e RPAREN, no gene assigned.
- Adenine <-> in the extracellular space. Adenine exchange, no gene assigned.
- Ala L asp L <-> in the extracellular space. Ala L asp L exchange, no gene assigned.
- Ala L glu L <-> in the extracellular space. Ala L glu L exchange, no gene assigned.
- Ala-L-Thr-L <-> in the extracellular space. EX_ala_L_thr__L_e, no gene assigned.
- D-Alanine <-> in the extracellular space. D-Alanine exchange, no gene assigned.
- L-Alanine <-> in the extracellular space. L-Alanine exchange, no gene assigned.
- Ala-Gln <-> in the extracellular space. Ala-gln exchange, no gene assigned.
- Ala-His <-> in the extracellular space. Ala-His exchange, no gene assigned.
- Ala-Leu <-> in the extracellular space. Ala-leu exchange, no gene assigned.
- D-Alanyl-D-alanine <-> in the extracellular space. D-Alanyl-D-alanine exchange, no gene assigned.
- L-alanylglycine <-> in the extracellular space. L-alanylglycine exchange, no gene assigned.
- N-Acetyl-D-glucosamine(anhydrous)N-Acetylmuramic acid <-> in the extracellular space. N-Acetyl-D-glucosamine(anhydrous)N-Acetylmuramic acid exchange, no gene assigned.
- L-Arabinose <-> in the extracellular space. L-Arabinose exchange, no gene assigned.
- Arbutin <-> in the extracellular space. Arbutin exchange, no gene assigned.
- L-Arginine <-> in the extracellular space. L-Arginine exchange, no gene assigned.
- L-Ascorbate <-> in the extracellular space. L-Ascorbate exchange, no gene assigned.
- L-Asparagine <-> in the extracellular space. L-Asparagine exchange, no gene assigned.
- D-Aspartate <-> in the extracellular space. D-Aspartate exchange, no gene assigned.
- L-Aspartate <-> in the extracellular space. L-Aspartate exchange, no gene assigned.
- Beta alanylL alanine <-> in the extracellular space. Beta alanyl L alanine exchange, no gene assigned.
- Beta alanyl beta alanine <-> in the extracellular space. Beta alanyl beta alanine exchange, no gene assigned.
- Beta alanylL glycine <-> in the extracellular space. Beta alanyl L glycine exchange, no gene assigned.
- Beta alanylL leucine <-> in the extracellular space. Beta alanyl L leucine exchange, no gene assigned.
- Beta Alaninamide <-> in the extracellular space. Beta Alaninamide exchange, no gene assigned.
- Biotin <-> in the extracellular space. Biotin exchange, no gene assigned.
- Benzoate <-> in the extracellular space. Benzoate exchange, no gene assigned.
- Calcium <-> in the extracellular space. Calcium exchange (EC 3.6.3.8), no gene assigned.
- L-Carnosine <-> in the extracellular space. Exchange reaction for carnosine, no gene assigned.
- Cellobiose <-> in the extracellular space. Cellobiose exchange, no gene assigned.
- Cys Gly <-> in the extracellular space. Cys-Gly exchange, no gene assigned.
- Choline <-> in the extracellular space. Choline exchange, no gene assigned.
- Choline sulfate <-> in the extracellular space. EX chols LPAREN e RPAREN, no gene assigned.
- Chorismate <-> in the extracellular space. Chorismate exchange, no gene assigned.
- Citrate <-> in the extracellular space. Citrate exchange, no gene assigned.
- Chloride <-> in the extracellular space. Chloride exchange, no gene assigned.
- CO2 <-> in the extracellular space. CO2 exchange, no gene assigned.
- Carbon monoxide <-> in the extracellular space. EX co LPAREN e RPAREN, no gene assigned.
- Co2+ <-> in the extracellular space. Co2+ exchange, no gene assigned.
- Copper <-> in the extracellular space. Cu2+ exchange, no gene assigned.
- L-Cysteine <-> in the extracellular space. L-Cysteine exchange, no gene assigned.
- 2,3-dihydroxybenzoate <-> in the extracellular space. EX_d23hb_e, no gene assigned.
- Diacetylchitobiose <-> in the extracellular space. EX_dachi_e, no gene assigned.
- Deoxycytidine <-> in the extracellular space. Deoxycytidine exchange, no gene assigned.
- Deoxyribose <-> in the extracellular space. Deoxy D Ribose exchange, no gene assigned.
- FAD <-> in the extracellular space. Exchange of Flavin adenine dinucleotide oxidized, no gene assigned.
- Fe2+ <-> in the extracellular space. Fe2+ exchange, no gene assigned.
- Iron (Fe3+) <-> in the extracellular space. Fe3+ exchange, no gene assigned.
- Fe(III)hydroxamate <-> in the extracellular space. Fe(III)hydroxamate exchange, no gene assigned.
- Fe(III)hydoxamate, unloaded <-> in the extracellular space. Fe(III)hydoxamate, unloaded exchange, no gene assigned.
- Ferrypyoverdine P putida KT2440 specific <-> in the extracellular space. Ferrypyoverdine  P putida KT2440 specific  exchange, no gene assigned.
- FMN C17H19N4O9P <-> in the extracellular space. FMN exchange, no gene assigned.
- Folate <-> in the extracellular space. EX fol LPAREN e RPAREN, no gene assigned.
- D-Fructose <-> in the extracellular space. D-Fructose exchange, no gene assigned.
- L-fuculose <-> in the extracellular space. EX_fuc_e, no gene assigned.
- Beta D-Galactose <-> in the extracellular space. Beta D-Galactose exchange, no gene assigned.
- D-Galactose <-> in the extracellular space. D-Galactose exchange, no gene assigned.
- D Galactosamine C6H13NO5 <-> in the extracellular space. D Galactosamine exchange, no gene assigned.
- Galactitol <-> in the extracellular space. Galactitol exchange, no gene assigned.
- D-Glucosamine <-> in the extracellular space. D-Glucosamine exchange, no gene assigned.
- D-Glucose <-> in the extracellular space. D-Glucose exchange, no gene assigned.
- Alpha D-glucose <-> in the extracellular space. EX_glc__aD_e, no gene assigned.
- L-Glutamine <-> in the extracellular space. L-Glutamine exchange, no gene assigned.
- L-Glutamate <-> in the extracellular space. L-Glutamate exchange, no gene assigned.
- Gly asn L <-> in the extracellular space. Gly asn L exchange, no gene assigned.
- Gly asp L <-> in the extracellular space. Gly asp L exchange, no gene assigned.
- Gly-Cys <-> in the extracellular space. Gly-cys exchange, no gene assigned.
- Glycine <-> in the extracellular space. Glycine exchange, no gene assigned.
- Gly-Gln <-> in the extracellular space. EX_gly_gln_e, no gene assigned.
- Gly glu L <-> in the extracellular space. Gly glu L exchange, no gene assigned.
- Gly-Leu <-> in the extracellular space. EX_gly_leu_e, no gene assigned.
- Gly-Met <-> in the extracellular space. Gly-met exchange, no gene assigned.
- Gly-Phe <-> in the extracellular space. Gly-Phe exchange, no gene assigned.
- Gly pro L C7H12N2O3 <-> in the extracellular space. Gly pro L exchange, no gene assigned.
- Gly-Tyr <-> in the extracellular space. Gly-tyr exchange, no gene assigned.
- Glycine betaine <-> in the extracellular space. Glycine betaine exchange, no gene assigned.
- Glycerol 3-phosphate <-> in the extracellular space. Glycerol 3-phosphate exchange, no gene assigned.
- Glycine-glycine-glutamine tripeptide <-> in the extracellular space. EX_glyglygln_e, no gene assigned.
- Reduced glutathione <-> in the extracellular space. Reduced glutathione exchange, no gene assigned.
- Guanine <-> in the extracellular space. Guanine exchange, no gene assigned.
- Hydrogen <-> in the extracellular space. H2 exchange, no gene assigned.
- H2O <-> in the extracellular space. H2O exchange, no gene assigned.
- Hydrogen sulfide <-> in the extracellular space. Hydrogen sulfide exchange, no gene assigned.
- H+ <-> in the extracellular space. H+ exchange, no gene assigned.
- Hydroxylamine <-> in the extracellular space. EX_ham_e, no gene assigned.
- L-Histidine <-> in the extracellular space. L-Histidine exchange, no gene assigned.
- Hydroquinone <-> in the extracellular space. Hydroquinone exchange, no gene assigned.
- Hypoxanthine <-> in the extracellular space. Hypoxanthine exchange, no gene assigned.
- L-Isoleucine <-> in the extracellular space. L-Isoleucine exchange, no gene assigned.
- Myo-Inositol <-> in the extracellular space. Myo-Inositol exchange, no gene assigned.
- Iron bound extracellular staphyloferrin A <-> in the extracellular space. EX_istfrnA_e, no gene assigned.
- Iron bound extracellular staphyloferrin B <-> in the extracellular space. EX_istfrnB_e, no gene assigned.
- Potassium <-> in the extracellular space. K+ exchange, no gene assigned.
- L-Lactate <-> in the extracellular space. L-Lactate exchange, no gene assigned.
- Lactose <-> in the extracellular space. Lactose exchange, no gene assigned.
- L-Leucine <-> in the extracellular space. L-Leucine exchange, no gene assigned.
- L-Lysine <-> in the extracellular space. L-Lysine exchange, no gene assigned.
- Lysine-glutamine-glycine tripeptide <-> in the extracellular space. EX_lysglugly_e, no gene assigned.
- Alpha Methyl D glucoside <-> in the extracellular space. Alpha Methyl D glucoside exchange, no gene assigned.
- L-Malate <-> in the extracellular space. L-Malate exchange, no gene assigned.
- Maltose <-> in the extracellular space. Maltose exchange, no gene assigned.
- Maltoheptaose <-> in the extracellular space. EX malthp LPAREN e RPAREN, no gene assigned.
- Maltohexaose <-> in the extracellular space. Maltohexaose exchange, no gene assigned.
- Maltotriose <-> in the extracellular space. Maltotriose exchange, no gene assigned.
- D-Mannose <-> in the extracellular space. D-Mannose exchange, no gene assigned.
- 2(alpha-D-Mannosyl)-D-glycerate <-> in the extracellular space. 2(alpha-D-Mannosyl)-D-glycerate exchange, no gene assigned.
- Beta Methylglucoside <-> in the extracellular space. Beta Methylglucoside exchange, no gene assigned.
- Methanol <-> in the extracellular space. Methanol exchange, no gene assigned.
- Met L ala L C8H16N2O3S <-> in the extracellular space. Met L ala L exchange, no gene assigned.
- D-Methionine <-> in the extracellular space. D-Methionine exchange, no gene assigned.
- L-Methionine <-> in the extracellular space. L-Methionine exchange, no gene assigned.
- L Methionine S oxide <-> in the extracellular space. L Methionine S oxide exchange, no gene assigned.
- L-methionine-R-sulfoxide <-> in the extracellular space. L-methionine-R-sulfoxide exchange, no gene assigned.
- L-Methionine Sulfoxide <-> in the extracellular space. L-Methionine S-oxide exchange, no gene assigned.
- Magnesium <-> in the extracellular space. Mg exchange, no gene assigned.
- Manganese <-> in the extracellular space. Mn2+ exchange, no gene assigned.
- D-Mannitol <-> in the extracellular space. D-Mannitol exchange, no gene assigned.
- Methanesulfonate <-> in the extracellular space. Methanesulfonate exchange, no gene assigned.
- (2R,4S)-2-methyl-2,3,3,4-tetrahydroxytetrahydrofuran <-> in the extracellular space. (2R,4S)-2-methyl-2,3,3,4-tetrahydroxytetrahydrofuran exchange, no gene assigned.
- Ammonium <-> in the extracellular space. Ammonia exchange, no gene assigned.
- Nitrate <-> in the extracellular space. Nitrate exchange, no gene assigned.
- O2 <-> in the extracellular space. O2 exchange, no gene assigned.
- L-Phenylalanine <-> in the extracellular space. L-Phenylalanine exchange, no gene assigned.
- Protoheme <-> in the extracellular space. Protoheme exchange, no gene assigned.
- Phosphate <-> in the extracellular space. Phosphate exchange, no gene assigned.
- Propanoyl phosphate <-> in the extracellular space. Propanoyl phosphate exchange, no gene assigned.
- Phosphonate <-> in the extracellular space. EX_ppat_e, no gene assigned.
- L-Proline <-> in the extracellular space. L-Proline exchange, no gene assigned.
- L-Prolinylglycine <-> in the extracellular space. L-Prolinylglycine exchange, no gene assigned.
- Proline-histidine-glutamine tripeptide <-> in the extracellular space. EX_prohisglu_e, no gene assigned.
- Putrescine <-> in the extracellular space. Putrescine exchange, no gene assigned.
- Pyoverdine P putida specific <-> in the extracellular space. Pyoverdine  P putida specific  exchange, no gene assigned.
- Raffinose <-> in the extracellular space. Raffinose exchange, no gene assigned.
- D-Ribose <-> in the extracellular space. D-Ribose exchange, no gene assigned.
- Riboflavin C17H20N4O6 <-> in the extracellular space. Riboflavin exchange, no gene assigned.
- Sulfur <-> in the extracellular space. EX s LPAREN e RPAREN, no gene assigned.
- Salmochelin-S4 <-> in the extracellular space. Salmochelin S4 exchange, no gene assigned.
- Salmochelin-S4-Fe-III <-> in the extracellular space. Salmochelin S4 Fe III exchange, no gene assigned.
- Salicin <-> in the extracellular space. Salicin exchange, no gene assigned.
- D-Sorbitol <-> in the extracellular space. D-Sorbitol exchange, no gene assigned.
- Selenate <-> in the extracellular space. Selenate exchange, no gene assigned.
- D-Serine <-> in the extracellular space. D-Serine exchange, no gene assigned.
- L-Serine <-> in the extracellular space. L-Serine exchange, no gene assigned.
- Serine-glutamine-glycine tripeptide <-> in the extracellular space. EX_serglugly_e, no gene assigned.
- Selenite <-> in the extracellular space. Selenite exchange, no gene assigned.
- Sulfate <-> in the extracellular space. Sulfate exchange, no gene assigned.
- Spermidine <-> in the extracellular space. Spermidine exchange, no gene assigned.
- Staphyloferrin A <-> in the extracellular space. EX_stfrnA_e, no gene assigned.
- Staphyloferrin B <-> in the extracellular space. EX_stfrnB_e, no gene assigned.
- Sucrose <-> in the extracellular space. Sucrose exchange, no gene assigned.
- Sulfoacetate <-> in the extracellular space. Sulfoacetate exchange, no gene assigned.
- Tagatose <-> in the extracellular space. EX_tgt_e, no gene assigned.
- Thiamin <-> in the extracellular space. Thiamin exchange, no gene assigned.
- L-Threonine <-> in the extracellular space. L-Threonine exchange, no gene assigned.
- Thymine <-> in the extracellular space. Thymine exchange, no gene assigned.
- Trehalose <-> in the extracellular space. Trehalose exchange, no gene assigned.
- L-Tryptophan <-> in the extracellular space. L-Tryptophan exchange, no gene assigned.
- L-Tyrosine <-> in the extracellular space. L-Tyrosine exchange, no gene assigned.
- Uracil <-> in the extracellular space. Uracil exchange, no gene assigned.
- Urea <-> in the extracellular space. Urea exchange, no gene assigned.
- L-Valine <-> in the extracellular space. L-Valine exchange, no gene assigned.
- Xanthine <-> in the extracellular space. Xanthine exchange, no gene assigned.
- D-Xylose <-> in the extracellular space. D-Xylose exchange, no gene assigned.
- Zinc <-> in the extracellular space. Zinc exchange, no gene assigned.